Ascorbate and aldarate metabolism in Salmonella enterica subsp enterica serovar Agona str 18 H 07
Subsystem of AGORA2 Salmonella enterica subsp enterica serovar Agona str 18 H 07, a genome-scale metabolic model of Salmonella enterica subsp enterica serovar Agona str 18 H 07, version 2.01. It holds 9 reactions and 16 genes.

1. 2-Dehydro-3-deoxy-L-arabinonate hydro-lyase, EC 4.2.1.43
   2-Dehydro-3-deoxy-L-pentonate -> 2,5-Dioxopentanoate + H2O  (cytosol)
   Genes: SA18_RS17925 or WP_000048160.1

2. L-ascorbate 6-phosphate lactonase, EC 3.1.1.-
   L-ascorbate-6-phosphate + H2O -> 3-keto-L-gulonate-6-phosphate + H+  (cytosol)
   Genes: SA18_RS25955

3. galactarate dehydratase, EC 4.2.1.42
   D-Galactarate -> 5-Dehydro-4-deoxy-D-glucarate + H2O  (cytosol)
   Genes: (WP_000739136.1 or SA18_RS13165) or (WP_000822143.1 or SA18_RS17865 or SA18_RS24735 or WP_000697849.1)

4. 5-Dehydro-4-deoxy-D-glucarate hydro-lyase (decarboxylating), irreversible
   5-Dehydro-4-deoxy-D-glucarate + H+ -> 2,5-Dioxopentanoate + CO2 + H2O  (cytosol)
   Genes: WP_000565903.1

5. 5-dehydro-4-deoxyglucarate aldolase, EC 4.1.2.20
   5-Dehydro-4-deoxy-D-glucarate -> 2-Hydroxy-3-oxopropanoate + Pyruvate  (cytosol)
   Genes: SA18_RS13160

6. 2-dehydro-3-deoxyglucarate aldolase (EC 4.1.2.20)
   2-Hydroxy-3-oxopropanoate + Pyruvate <-> 2-Dehydro-3-deoxy-D-glucarate  (cytosol)
   Genes: SA18_RS13160

7. glucarate dehydratase, EC 4.2.1.40
   D-glucarate(2-) -> 5-Dehydro-4-deoxy-D-glucarate + H2O  (cytosol)
   Genes: (SA18_RS07840 or WP_071591117.1 or WP_000107112.1) or WP_000282953.1

8. D-glucarate hydro-lyase, EC 4.2.1.40
   D-glucarate(2-) -> 2-Dehydro-3-deoxy-D-glucarate + H2O  (cytosol)
   Genes: (WP_000107112.1 or WP_071591117.1 or SA18_RS07840) or WP_000282953.1

9. L-Gulono-1,4-lactone lactonohydrolase
   L-gulono-1,4-lactone + H2O <-> L-gulonate + H+  (cytosol)
   Genes: WP_000560527.1

Genes: SA18_RS17925, WP_000048160.1, SA18_RS13160, SA18_RS25955, WP_000565903.1, WP_000739136.1, SA18_RS13165, WP_000822143.1, SA18_RS17865, SA18_RS24735, WP_000697849.1, SA18_RS07840, WP_071591117.1, WP_000107112.1, WP_000282953.1, WP_000560527.1